Oxidative Phosphorylation in Castellaniella defragrans 65Phen
Subsystem of KBase model GCF_000612685.1, a genome-scale metabolic model of Castellaniella defragrans 65Phen. It holds 10 reactions and 24 genes.
The model file names no subsystems; reactions are grouped by the subsystem or pathway that their identifiers have in BiGG, VMH, KEGG or MetaCyc, so a group may be only a fragment of its pathway.

1. hydrogenase (ubiquinone-8: 2 protons) (rxn10118_c0), EC 1.18.99.1
   2 H+ [cytosol] + H2 [cytosol] + Ubiquinone-8 [cytosol] => 2 H+ [extracellular space] + Ubiquinol-8 [cytosol]
   Genes: BN940_RS12815 and BN940_RS14110

2. succinate dehyrdogenase (rxn10126_c0)
   FADH2 + Ubiquinone-8 => FAD + H+ + Ubiquinol-8  (cytosol)
   Genes: (BN940_RS12655 and BN940_RS12650) or BN940_RS12665 or BN940_RS12660

3. quinone reductase (rxn08976_c0), EC 1.6.5.2, 1.6.5.3
   NADH + H+ + 2-Demethylmenaquinone 8 => NAD + 2-Demethylmenaquinol 8  (cytosol)
   Genes: BN940_RS03680

4. NAD(P) transhydrogenase (rxn10125_c0), EC 1.6.1.1
   NADH [cytosol] + NADP [cytosol] + 2 H+ [extracellular space] <=> NAD [cytosol] + NADPH [cytosol] + 2 H+ [cytosol]
   Genes: BN940_RS16605 and BN940_RS16615 and BN940_RS16610

5. lactate oxidation (rxn08792_c0), EC 1.1.2.3
   L-Lactate + Ubiquinone-8 => Pyruvate + Ubiquinol-8  (cytosol)
   Genes: BN940_RS16730 and BN940_RS04820 and BN940_RS04700

6. Nitrate reductase (Ubiquinol-8) (rxn10120_c0), EC 1.7.99.4
   2 H+ [cytosol] + Nitrate [cytosol] + Ubiquinol-8 [cytosol] => H2O [cytosol] + 2 H+ [extracellular space] + Nitrite [cytosol] + Ubiquinone-8 [cytosol]
   Genes: (BN940_RS15200 and BN940_RS15195 and BN940_RS15210 and BN940_RS15205) or (BN940_RS12890 and BN940_RS12895)

7. Nitrate reductase (Menaquinol-8) (rxn10121_c0)
   2 H+ [cytosol] + Nitrate [cytosol] + Menaquinol 8 [cytosol] <=> H2O [cytosol] + 2 H+ [extracellular space] + Nitrite [cytosol] + Menaquinone 8 [cytosol]
   Genes: BN940_RS17595 or (BN940_RS15200 and BN940_RS15195 and BN940_RS15210 and BN940_RS15205)

8. NADH dehydrogenase (menaquinone-8 & 0 protons) (rxn08971_c0), EC 1.6.5.3
   NADH + H+ + Menaquinone 8 => NAD + Menaquinol 8  (cytosol)
   Genes: BN940_RS03680

9. cytochrome oxidase bd (menaquinol-8: 2 protons) (rxn10806_c0)
   0.5 O2 [cytosol] + 2 H+ [cytosol] + Menaquinol 8 [cytosol] => H2O [cytosol] + 2 H+ [extracellular space] + Menaquinone 8 [cytosol]
   Genes: BN940_RS01720 or (BN940_RS12815 and BN940_RS14110) or BN940_RS01725 or (BN940_RS12810 and BN940_RS14105) or BN940_RS12665

10. L-Lactate dehydrogenase (menaquinone) (rxn08793_c0), EC 1.1.2.3
   L-Lactate + Menaquinone 8 => Pyruvate + Menaquinol 8  (cytosol)
   Genes: BN940_RS16730 and BN940_RS04820 and BN940_RS04700